Folate Metabolism in Corynebacterium halotolerans 307 CHAL
Subsystem of EMBL GEMs Corynebacterium halotolerans 307 CHAL, a genome-scale metabolic model of Corynebacterium halotolerans 307 CHAL. It holds 15 reactions and 12 genes.
The model file names no subsystems; reactions are grouped by the subsystem or pathway that their identifiers have in BiGG, VMH, KEGG or MetaCyc, so a group may be only a fragment of its pathway.

- Nicotinamide adenine dinucleotide phosphate - reduced + Folate -> 7,8-Dihydrofolate + Nicotinamide adenine dinucleotide phosphate in the cytosol. Folate reductase (EC 1.5.1.3), encoded by WP_048740350.1.
- Glycolaldehyde + H2O + Nicotinamide adenine dinucleotide -> Glycolate + 2 H+ + Nicotinamide adenine dinucleotide - reduced in the cytosol. Glycolaldehyde dehydrogenase (EC 1.2.1.21), encoded by WP_048741781.1 or WP_082144245.1.
- ATP + 2 Amino 4 hydroxy 6 hydroxymethyl 7 8 dihydropteridine -> AMP + H+ + 2 Amino 4 hydroxy 6 hydroxymethyl 7 8 dihydropteridine diphosphate in the cytosol. 2-amino-4-hydroxy-6-hydroxymethyldihydropteridine diphosphokinase, encoded by WP_048739828.1.
- 4-Aminobenzoate + 2 Amino 4 hydroxy 6 hydroxymethyl 7 8 dihydropteridine diphosphate -> Dihydropteroate + Diphosphate in the cytosol. Dihydropteroate synthase (EC 2.5.1.15), encoded by WP_048739826.1 or WP_048742952.1.
- 5-Formyltetrahydrofolate + H+ -> H2O + 5,10-Methenyltetrahydrofolate in the cytosol. Aminomethyltransferase (EC 2.1.2.10), encoded by WP_082144495.1.
- H2O + 5,10-Methenyltetrahydrofolate <-> 10-Formyltetrahydrofolate + H+ in the cytosol. Methenyltetrahydrofolate cyclohydrolase (EC 3.5.4.9), encoded by WP_048740196.1.
- 10-Formyltetrahydrofolate + H2O -> Formate + H+ + 5,6,7,8-Tetrahydrofolate in the cytosol. Formyltetrahydrofolate deformylase (EC 3.5.1.10), encoded by WP_048739968.1.
- Glycine + Nicotinamide adenine dinucleotide + 5,6,7,8-Tetrahydrofolate -> CO2 + 5,10-Methylenetetrahydrofolate + Nicotinamide adenine dinucleotide - reduced + Ammonium in the cytosol. Glycine Cleavage System (EC 2.1.2.10), encoded by WP_048743166.1.
- 5,10-Methylenetetrahydrofolate + Nicotinamide adenine dinucleotide phosphate <-> 5,10-Methenyltetrahydrofolate + Nicotinamide adenine dinucleotide phosphate - reduced in the cytosol. Methylenetetrahydrofolate dehydrogenase (NADP) (EC 1.5.1.5), encoded by WP_048740196.1.
- H2O + 5,10-Methenyltetrahydrofolate -> 5-Formyltetrahydrofolate + H+ in the cytosol. Tetrahydrofolate aminomethyltransferase (EC 2.1.2.10), no gene assigned.
- 5-Formyltetrahydrofolate + ATP -> ADP + 5,10-Methenyltetrahydrofolate + Phosphate in the cytosol. 5 formethyltetrahydrofolate cyclo ligase (EC 6.3.3.2), encoded by WP_082144336.1.
- 5,10-Methylenetetrahydrofolate + Nicotinamide adenine dinucleotide -> 5,10-Methenyltetrahydrofolate + Nicotinamide adenine dinucleotide - reduced in the cytosol. Methylenetetrahydrofolate dehydrogenase  NAD (EC 1.5.1.15), encoded by WP_048740196.1.
- 2 H+ + 5,10-Methylenetetrahydrofolate + Nicotinamide adenine dinucleotide - reduced -> 5-Methyltetrahydrofolate + Nicotinamide adenine dinucleotide in the cytosol. 5,10-methylenetetrahydrofolate reductase (NADH) (EC 1.5.1.20), encoded by WP_048744577.1.
- H+ + 5,10-Methylenetetrahydrofolate + Nicotinamide adenine dinucleotide - reduced -> 5-Methyltetrahydrofolate + Nicotinamide adenine dinucleotide in the cytosol. 5,10-methylenetetrahydrofolate reductase (NADH) (EC 1.5.1.20), encoded by WP_048744577.1.
- 2 H+ + 5,10-Methylenetetrahydrofolate + Nicotinamide adenine dinucleotide phosphate - reduced -> 5-Methyltetrahydrofolate + Nicotinamide adenine dinucleotide phosphate in the cytosol. 5 10 methylenetetrahydrofolatereductase  NADPH (EC 1.5.1.20), encoded by WP_048744577.1.